One subsystem of AGORA2 Helicobacter pylori GAM254Ai, a genome-scale metabolic model of Helicobacter pylori GAM254Ai, version 2.01: 12 reactions and 11 genes.
Reactions are grouped by the subsystem they have in other AGORA2 strains.

1. 3,4-Dihydroxy-2-butanone-4-phosphate synthase, EC 4.1.99.12
   D-ribulose 5-phosphate(2-) -> 3,4-dihydroxy-2-butanone 4-phosphate + Formate + proton  (cytoplasm)
   Genes: 1159043.3.767_6.peg

2. riboflavin synthase, EC 2.5.1.9
   4-(1-D-Ribitylamino)-5-aminouracil + 3,4-dihydroxy-2-butanone 4-phosphate -> 6,7-Dimethyl-8-(1-D-ribityl)lumazine + 2 Water + hydrogenphosphate  (cytoplasm)
   Genes: 1159043.3.1160_8.peg

3. riboflavin synthase, EC 2.5.1.9
   2 6,7-Dimethyl-8-(1-D-ribityl)lumazine -> 4-(1-D-Ribitylamino)-5-aminouracil + Riboflavin  (cytoplasm)
   Genes: 1159043.3.1179_10.peg

4. Riboflavin Kinase, EC 2.7.1.26
   ATP + Riboflavin -> ADP + FMN + proton  (cytoplasm)
   Genes: 1159043.3.296_17_19.peg

5. FMN Adenylyltransferase, EC 2.7.7.2
   ATP + FMN + proton -> Flavin adenine dinucleotide oxidized + Diphosphate  (cytoplasm)
   Genes: 1159043.3.296_17_19.peg

6. diaminohydroxyphosphoribosylaminopryrimidine deaminase (25drapp), EC 3.5.4.26
   2,5-Diamino-6-(ribosylamino)-4-(3H)-pyrimidinone 5-phosphate + Water + proton -> 5-Amino-6-(5-phosphoribosylamino)uracil + Ammonium  (cytoplasm)
   Genes: 1159043.3.28_2_5.peg

7. 5-amino-6-(5-phosphoribosylamino)uracil reductase, EC 1.1.1.193
   5-Amino-6-(5-phosphoribosylamino)uracil + proton + Nicotinamide adenine dinucleotide phosphate - reduced -> 5-Amino-6-(5-phosphoribitylamino)uracil + Nicotinamide adenine dinucleotide phosphate  (cytoplasm)
   Genes: 1159043.3.28_2_5.peg

8. Ferroxidase, EC 1.16.3.1
   4 Fe2+ + 4 proton + O2 -> 4 Fe3+ + 2 Water  (cytoplasm)
   Genes: HMPREF1415_RS06055

9. GTP cyclohydrolase II, EC 3.5.4.25
   GTP + 3 Water -> 2,5-Diamino-6-hydroxy-4-(5-phosphoribosylamino)-pyrimidine + Formate + 2 proton + Diphosphate  (cytoplasm)
   Genes: 1159043.3."767_6.peg or 1159043.3.769".peg

10. diaminohydroxyphosphoribosylaminopyrimidine deaminase, EC 3.5.4.26
   2,5-Diamino-6-hydroxy-4-(5-phosphoribosylamino)-pyrimidine + Water + proton -> 5-Amino-6-(5-phosphoribosylamino)uracil + Ammonium  (cytoplasm)
   Genes: HMPREF1415_RS07775 and HMPREF1415_RS07775

11. GTP diphosphokinase, EC 2.7.6.5
   ATP + GTP -> AMP + Guanosine 3-diphosphate 5-triphosphate + proton  (cytoplasm)
   Genes: HMPREF1415_RS09345

12. 5-Nucleotidase (dTMP), EC 3.1.3.35, 3.1.3.5, 3.1.3.89
   Water + NMN -> hydrogenphosphate + N-Ribosylnicotinamide  (cytoplasm)
   Genes: WP_001950716.1

Subsystem: Vitamin B2 metabolism